One subsystem of 1177574.116 (emmamglass/ProbioticsAndWomensHealth), a genome-scale metabolic model of Prevotella jejuni: 13 reactions and 19 genes.
The model file names no subsystems; reactions are grouped by the subsystem or pathway that their identifiers have in BiGG, VMH, KEGG or MetaCyc, so a group may be only a fragment of its pathway.
Identifiers like bpl:BURPS1106A_1037 are KEGG genes, often of other species, which seem to stand in for this genome's matching genes.

1. CobT, EC 2.4.2.21
   Nicotinate ribonucleotide + Dimethylbenzimidazole <-> Niacin + alpha-Ribazole 5'-phosphate + H+  (cytosol)
   Genes: bpl:BURPS1106A_1037 or haxi:HAALTHF_42550n

2. S-Adenosyl-L-Methionine:Cobalt-Precorrin-5B (C1)-Methyltransferase, EC 2.1.1.195
   Cobalt-precorrin 5B + S-Adenosyl-L-methionine <-> Cobalt-precorrin 6 + S-Adenosyl-homocysteine + H+  (cytosol)
   Genes: fpr:FP2_02770 or pth:PTH_0951

3. S-adenosyl-L-methionine:precorrin-4 C11 methyltransferase, EC 2.1.1.133
   Precorrin 4 + S-Adenosyl-L-methionine <-> Precorrin 5 + S-Adenosyl-homocysteine + H+  (cytosol)
   Genes: afu:AF_0726

4. Precorrin-4 C11-Methyltransferase, EC 2.1.1.133
   Cobalt-precorrin 4 + S-Adenosyl-L-methionine <-> Cobalt-precorrin 5 + S-Adenosyl-homocysteine  (cytosol)
   Genes: afu:AF_0726

5. Hydroxymethylbilane hydro-lyase(cyclizing), EC 4.2.1.75
   Hydroxymethylbilane <-> UroporphyrinogenIII + H2O  (cytosol)
   Genes: pje:CRM71_07745 or ial:IALB_0540

6. Coproporphyrinogen-Iii:S-Adenosyl-L-Methionine Oxidoreductase(Decarboxylating), EC 1.3.98.3, 1.3.99.22
   CoproporphyrinogenIII + 2 S-Adenosyl-L-methionine <-> ProtoporphyrinogenIX + 2 CO2 + 2 L-Methionine + 2 5'-Deoxyadenosine  (cytosol)
   Genes: pje:CRM71_00830 or dys:G7050_03970 or csr:Cspa_c34350 or osp:Odosp_2690

7. Protoporphyrinogen Oxidase (Ppox), EC 1.3.3.4
   3 O2 + 2 ProtoporphyrinogenIX <-> 6 H2O + 2 Protoporphyrin  (cytosol)
   Genes: pje:CRM71_00825

8. Magnesium-protoporphyrin IX chelatase, EC 6.6.1.1
   Mg + Protoporphyrin + H2O + ATP <-> Mg-protoporphyrin IX + ADP + Phosphate + 3 H+  (cytosol)
   Genes: mka:MK0192 or puf:UFO1_1909 or paut:Pdca_14000

9. Anaerobic Cobalt Chelatase, EC 4.99.1.3
   Co2+ + Sirohydrochlorin <-> Cobalt-precorrin 2 + 2 H+  (cytosol)
   Genes: mmx:MmarC6_0786 or kal:KALB_1452

10. Ferroxidase, Iron Ii:Oxygen Oxidoreductase, EC 1.16.3.1
   4 Fe2+ + O2 + 4 H+ <-> 4 fe3 + 2 H2O  (cytosol)
   Genes: bsol:FSW04_14200

11. ATP:cobinamide Cobeta-adenosyltransferase, EC 2.5.1.17
   Cobinamide + ATP <-> Adenosyl cobinamide + Triphosphate  (cytosol)
   Genes: pje:CRM71_01340

12. ATP:cob(I)yrinic acid-a,c-diamide Cobeta-adenosyltransferase, EC 2.5.1.17
   Cob(I)yrinate diamide + ATP <-> Adenosyl cobyrinate diamide + Triphosphate  (cytosol)
   Genes: pje:CRM71_01340

13. Atp:Cob(I)Alamin Co-Beta-Adenosyltransferase, EC 2.5.1.17
   Cbl + ATP <-> Calomide + Triphosphate  (cytosol)
   Genes: pje:CRM71_01340

Genes: bpl:BURPS1106A_1037, haxi:HAALTHF_42550n, fpr:FP2_02770, pth:PTH_0951, pje:CRM71_07745, ial:IALB_0540, pje:CRM71_00830, dys:G7050_03970, csr:Cspa_c34350, osp:Odosp_2690, mka:MK0192, puf:UFO1_1909, paut:Pdca_14000, mmx:MmarC6_0786, kal:KALB_1452, bsol:FSW04_14200, pje:CRM71_01340, pje:CRM71_00825, afu:AF_0726

Subsystem: Porphyrin and chlorophyll metabolism